Alanine, aspartate and glutamate metabolism in Ligilactobacillus salivarius
Subsystem of Lactobacillus salivarius strain KLW006 (Tjmoutinho/Lactobacillus), a genome-scale metabolic model of Ligilactobacillus salivarius. It holds 11 reactions and 15 genes.
The model file names no subsystems; reactions are grouped by the subsystem or pathway that their identifiers have in BiGG, VMH, KEGG or MetaCyc, so a group may be only a fragment of its pathway.

reaction | equation | compartment | EC | gene rule | PMID
Succinate-semialdehyde:NADP+ oxidoreductase | H2O + NADP + 4-Oxobutanoate -> NADPH + Succinate + 2 H+ | cytosol | 1.2.1.16, 1.2.1.79 | 1624__SBML_DOT`SBML_DOT__peg_._264 | -
N-Acetyl-L-aspartate amidohydrolase | H2O + N-Acetyl-L-aspartate <-> Acetate + L-Aspartate | cytosol | 3.5.1.15 | 1624__SBML_DOT`SBML_DOT__peg_._781 | -
L-Aspartate:ammonia ligase (AMP-forming) | ATP + NH3 + L-Aspartate -> PPi + AMP + 2 H+ + L-Asparagine | cytosol | 6.3.1.1, 6.3.5.4 | 1624__SBML_DOT`SBML_DOT__peg_._1332 | -
L-Asparagine amidohydrolase | H2O + L-Asparagine -> NH3 + L-Aspartate | cytosol | 3.5.1.1, 3.5.1.38 | 1624__SBML_DOT`SBML_DOT__peg_._1731 or 1624__SBML_DOT`SBML_DOT__peg_._244 | -
L-Aspartate:2-oxoglutarate aminotransferase | 2-Oxoglutarate + L-Aspartate <-> L-Glutamate + Oxaloacetate | cytosol | 2.6.1.1 | 1624__SBML_DOT`SBML_DOT__peg_._109 or 1624__SBML_DOT`SBML_DOT__peg_._203 or 1624__SBML_DOT`SBML_DOT__peg_._856 | -
L-Glutamate:ammonia ligase (ADP-forming) | ATP + NH3 + L-Glutamate -> ADP + Phosphate + L-Glutamine + H+ | cytosol | 6.3.1.2 | 1624__SBML_DOT`SBML_DOT__peg_._1446 | -
L-Glutamate:NADP+ oxidoreductase (deaminating) | H2O + NADP + L-Glutamate <-> NADPH + NH3 + 2-Oxoglutarate + H+ | cytosol | 1.4.1.3, 1.4.1.4 | 1624__SBML_DOT`SBML_DOT__peg_._265 | -
L-Citrulline:L-aspartate ligase (AMP-forming) | ATP + L-Aspartate + Citrulline <-> PPi + AMP + 2 H+ + L-Argininosuccinate | cytosol | 6.3.4.5 | 1624__SBML_DOT`SBML_DOT__peg_._114 or 1624__SBML_DOT`SBML_DOT__peg_._1585 | -
2-(Nomega-L-arginino)succinate arginine-lyase (fumarate-forming) | L-Argininosuccinate <-> L-Arginine + Fumarate | cytosol | 4.3.2.1 | 1624__SBML_DOT`SBML_DOT__peg_._113 or 1624__SBML_DOT`SBML_DOT__peg_._1584 | -
Succinate-semialdehyde:NAD+ oxidoreductase | H2O + NAD + 4-Oxobutanoate -> NADH + Succinate + 2 H+ | cytosol | 1.2.1.16, 1.2.1.24 | 1624__SBML_DOT`SBML_DOT__peg_._264 | -
Carbon-dioxide:ammonia ligase (ADP-forming,carbamate-phosphorylating) | H2O + 2 ATP + CO2 + NH3 <-> 2 ADP + Phosphate + 3 H+ + Carbamoylphosphate | cytosol | 6.3.4.16, 6.3.4.16- | 1624__SBML_DOT`SBML_DOT__peg_._148 | -